One subsystem of Duganella_sp_CF402 (ranjanpornl/smetana_tests), a genome-scale metabolic model of Duganella sp. CF402: 3 reactions and 1 gene.
The model file names no subsystems; reactions are grouped by the subsystem or pathway that their identifiers have in BiGG, VMH, KEGG or MetaCyc, so a group may be only a fragment of its pathway.

reaction | equation | compartment | EC | gene rule | PMID
APAT_1 | ATP + Propionate (n-C3:0) <-> Propionyladenylate + Diphosphate | cytosol | - | - | -
PACPT_1 | CoA + Propionyladenylate <-> AMP + Propanoyl-CoA | cytosol | - | - | -
PPNDH2 | FAD + Propanoyl-CoA <-> FADH2 + Propenoyl-CoA | cytosol | - | Ga0066743_4090 | -

Subsystem: Propanoate metabolism